Xylene degradation - Sphingobium sp. SYK-6
KEGG pathway ssy00622
Organism: Sphingobium sp. SYK-6 (Prokaryotes > Bacteria > Alphaproteobacteria > Sphingobium)
Derived from the reference map by orthology, which does not show that the pathway is active here.
Class: Metabolism > Xenobiotics biodegradation and metabolism

Xylene degradation, xylene => methylbenzoate (module M00537, partly present):
1. p-Xylene => 4-Methylbenzyl alcohol. Reaction R05288. No gene is listed for this step.
2. 4-Methylbenzyl alcohol => p-Tolualdehyde. 4-Methylbenzyl alcohol + NAD+ <=> p-Tolualdehyde + NADH + H+ (R05282, EC 1.1.1.90). Catalysed by aryl-alcohol dehydrogenase: SLG_09420, SLG_24930.
3. p-Tolualdehyde => Toluate. p-Tolualdehyde + NADP+ + H2O <=> Toluate + NADPH + H+ (R05289, EC 1.2.1.28). Catalysed by benzaldehyde dehydrogenase (NAD): ligV (SLG_07060).
4. New starting compound: o-Xylene => 2-Methylbenzyl alcohol. Reaction R05442. No gene is listed for this step.
5. 2-Methylbenzyl alcohol => 2-Methylbenzaldehyde. 2-Methylbenzyl alcohol + NAD+ <=> 2-Methylbenzaldehyde + NADH + H+ (R05348, EC 1.1.1.90). Catalysed by aryl-alcohol dehydrogenase: SLG_09420, SLG_24930.
6. 2-Methylbenzaldehyde => o-Toluate. 2-Methylbenzaldehyde + NADP+ + H2O <=> o-Toluate + NADPH + H+ (R05663, EC 1.2.1.28). Catalysed by benzaldehyde dehydrogenase (NAD): ligV.
7. New starting compound: m-Xylene => 3-Methylbenzyl alcohol. Reaction R05443. No gene is listed for this step.
8. 3-Methylbenzyl alcohol => 3-Methylbenzaldehyde. 3-Methylbenzyl alcohol + NAD+ <=> 3-Methylbenzaldehyde + NADH + H+ (R05347, EC 1.1.1.90). Catalysed by aryl-alcohol dehydrogenase: SLG_09420, SLG_24930.
9. 3-Methylbenzaldehyde => m-Methylbenzoate. 3-Methylbenzaldehyde + NADP+ + H2O <=> m-Methylbenzoate + NADPH + H+ (R05664, EC 1.2.1.28). Catalysed by benzaldehyde dehydrogenase (NAD): ligV.

Further reactions:
- 2-Hydroxy-5-methyl-cis,cis-muconate <=> 2-Oxo-5-methyl-cis-muconate (R05389, EC 5.3.2.6). Catalysed by 4-oxalocrotonate tautomerase: SLG_11600.
- Toluate => cis-1,2-Dihydroxy-4-methylcyclohexa-3,5-diene-1-carboxylate. Toluate + Oxygen + NADH + H+ <=> cis-1,2-Dihydroxy-4-methylcyclohexa-3,5-diene-1-carboxylate + NAD+ (R05290, EC 1.14.12.-). Catalysed by benzoate/toluate 1,2-dioxygenase subunit alpha: SLG_16640; benzoate/toluate 1,2-dioxygenase subunit beta: SLG_16650.
- o-Toluate => 1,2-Dihydroxy-6-methylcyclohexa-3,5-dienecarboxylate. o-Toluate + Oxygen + NADH + H+ <=> 1,2-Dihydroxy-6-methylcyclohexa-3,5-dienecarboxylate + NAD+ (R05428, EC 1.14.12.-). Catalysed by benzoate/toluate 1,2-dioxygenase subunit alpha: SLG_16640; benzoate/toluate 1,2-dioxygenase subunit beta: SLG_16650.
- m-Methylbenzoate => 1,6-Dihydroxy-5-methylcyclohexa-2,4-dienecarboxylate. m-Methylbenzoate + NADH + Oxygen + H+ <=> 1,6-Dihydroxy-5-methylcyclohexa-2,4-dienecarboxylate + NAD+ (R05665, EC 1.14.12.-). Catalysed by benzoate/toluate 1,2-dioxygenase subunit alpha: SLG_16640; benzoate/toluate 1,2-dioxygenase subunit beta: SLG_16650.
- Toluate => cis-1,2-Dihydroxy-4-methylcyclohexa-3,5-diene-1-carboxylate. Toluate + Oxygen + NADPH + H+ <=> cis-1,2-Dihydroxy-4-methylcyclohexa-3,5-diene-1-carboxylate + NADP+ (R05291, EC 1.14.12.-). Catalysed by benzoate/toluate 1,2-dioxygenase subunit alpha: SLG_16640; benzoate/toluate 1,2-dioxygenase subunit beta: SLG_16650.
